One subsystem of blankName (saracardoso/Metabolic_Models), a genome-scale metabolic model of Homo sapiens: 4034 reactions and 586 genes (part 13 of 20).

reaction | equation | compartment | EC | gene rule | PMID
MAR07985 | 16-glucuronide-estriol [cytosol] <-> 16-glucuronide-estriol [endoplasmic reticulum] | several | - | - | -
MAR07988 | 5-alpha-dihydrotestosterone [cytosol] <-> 5-alpha-dihydrotestosterone [endoplasmic reticulum] | several | - | - | -
MAR07989 | 5alpha-dihydrotestosterone-glucuronide [cytosol] <-> 5alpha-dihydrotestosterone-glucuronide [endoplasmic reticulum] | several | - | - | -
MAR08030 | N6,N6,N6-trimethyl-L-lysine [endoplasmic reticulum] -> N6,N6,N6-trimethyl-L-lysine [cytosol] | several | - | - | -
Transport of N6, N6, N6-Trimethyl-L-Lysine, Diffusion | N6,N6,N6-trimethyl-L-lysine [cytosol] <-> N6,N6,N6-trimethyl-L-lysine [extracellular] | several | - | - | -
MAR08058 | ebastine [cytosol] <-> ebastine [endoplasmic reticulum] | several | - | - | -
MAR08060 | hydroxylated-ebastine [cytosol] <-> hydroxylated-ebastine [endoplasmic reticulum] | several | - | - | -
MAR08234 | sphingosine-1-phosphate [cytosol] <-> sphingosine-1-phosphate [endoplasmic reticulum] | several | - | - | -
MAR08236 | sphingosine [cytosol] -> sphingosine [endoplasmic reticulum] | several | - | - | - Closed in the default model.
MAR08239 | sphinganine-1-phosphate [cytosol] -> sphinganine-1-phosphate [endoplasmic reticulum] | several | - | - | - Closed in the default model.
MAR08347 | L-gulono-1,4-lactone [cytosol] -> L-gulono-1,4-lactone [endoplasmic reticulum] | several | - | - | - Closed in the default model.
MAR08350 | D-glucurono-6,3-lactone [cytosol] -> D-glucurono-6,3-lactone [endoplasmic reticulum] | several | - | - | - Closed in the default model.
MAR08351 | L-gulonate [endoplasmic reticulum] -> L-gulonate [cytosol] | several | - | - | -
MAR08358 | acetaldehyde [cytosol] <-> acetaldehyde [endoplasmic reticulum] | several | - | - | -
MAR08382 | glucosaminyl-acylphosphatidylinositol [cytosol] -> glucosaminyl-acylphosphatidylinositol [endoplasmic reticulum] | several | - | - | -
MAR08594 | androsterone [cytosol] <-> androsterone [endoplasmic reticulum] | several | - | - | -
MAR08715 | retinoyl-glucuronide [endoplasmic reticulum] -> retinoyl-glucuronide [cytosol] | several | - | - | -
MAR08714 | retinoyl-glucuronide [cytosol] -> retinoyl-glucuronide [extracellular] | several | - | - | -
MAR08716 | 13-cis-retinoate [cytosol] -> 13-cis-retinoate [endoplasmic reticulum] | several | - | - | -
MAR08719 | 13-cis-retinoyl-glucuronide [endoplasmic reticulum] -> 13-cis-retinoyl-glucuronide [cytosol] | several | - | - | - Closed in the default model.
MAR08718 | 13-cis-retinoyl-glucuronide [cytosol] -> 13-cis-retinoyl-glucuronide [extracellular] | several | - | - | -
MAR08851 | testosterone glucuronide [cytosol] <-> testosterone glucuronide [endoplasmic reticulum] | several | - | - | -
MAR08855 | thromboxane A2 [cytosol] <-> thromboxane A2 [endoplasmic reticulum] | several | - | - | -
MAR08906 | 4-hydroxy-17beta-estradiol [cytosol] <-> 4-hydroxy-17beta-estradiol [endoplasmic reticulum] | several | - | - | -
MAR08919 | mannose [endoplasmic reticulum] -> mannose [cytosol] | several | - | - | -
MAR09625 | 1,2-diacylglycerol-LD-PE pool [endoplasmic reticulum] -> 1,2-diacylglycerol-LD-PE pool [cytosol] | several | - | - | -
MAR09626 | sulfate [endoplasmic reticulum] -> sulfate [cytosol] | several | - | - | - Closed in the default model.
MAR09627 | LacCer pool [endoplasmic reticulum] <-> LacCer pool [cytosol] | several | - | - | -
MAR09640 | LacCer pool [cytosol] <-> LacCer pool [extracellular] | several | - | - | -
MAR08202 | LacCer pool [cytosol] <-> LacCer pool [lysosome] | several | - | - | -
MAR08145 | LacCer pool [cytosol] <-> LacCer pool [Golgi apparatus] | several | - | - | -
MAR09628 | GSSG [endoplasmic reticulum] <-> GSSG [cytosol] | several | - | - | -
Oxidized Glutathione Irreversible Active Transport (Rbc) | ATP [cytosol] + GSSG [cytosol] + H2O [cytosol] -> ADP [cytosol] + GSSG [extracellular] + H+ [cytosol] + Pi [cytosol] | several | - | - | 21749716 Closed in the default model.
MAR09629 | gpi_sig [endoplasmic reticulum] <-> gpi_sig [cytosol] | several | - | - | -
MAR09635 | gpi_sig [cytosol] <-> gpi_sig [extracellular] | several | - | - | -
MAR09630 | m3gacpail_prot heparan sulfate [endoplasmic reticulum] <-> m3gacpail_prot heparan sulfate [cytosol] | several | - | - | -
MAR09658 | m3gacpail_prot heparan sulfate [cytosol] <-> m3gacpail_prot heparan sulfate [extracellular] | several | - | - | -
MAR09631 | mem2emgacpail_prot heparan sulfate [endoplasmic reticulum] <-> mem2emgacpail_prot heparan sulfate [cytosol] | several | - | - | -
MAR09663 | mem2emgacpail_prot heparan sulfate [cytosol] <-> mem2emgacpail_prot heparan sulfate [extracellular] | several | - | - | -
MAR09632 | dem2emgacpail_prot heparan sulfate [endoplasmic reticulum] <-> dem2emgacpail_prot heparan sulfate [cytosol] | several | - | - | -
MAR09654 | dem2emgacpail_prot heparan sulfate [cytosol] <-> dem2emgacpail_prot heparan sulfate [extracellular] | several | - | - | -
MAR09633 | dgpi_prot heparan sulfate [endoplasmic reticulum] <-> dgpi_prot heparan sulfate [cytosol] | several | - | - | -
MAR09653 | dgpi_prot heparan sulfate [cytosol] <-> dgpi_prot heparan sulfate [extracellular] | several | - | - | -
MAR09634 | ethanolamine-phosphate [endoplasmic reticulum] <-> ethanolamine-phosphate [cytosol] | several | - | - | -
Transport of Ethanolamine Phosphate | ethanolamine-phosphate [extracellular] <-> ethanolamine-phosphate [cytosol] | several | - | - | -
MAR09716 | deoxycholoyl-CoA [endoplasmic reticulum] -> deoxycholoyl-CoA [cytosol] | several | - | - | - Closed in the default model.
MAR09724 | phosphatidate-LD-PC pool [endoplasmic reticulum] -> phosphatidate-LD-PC pool [cytosol] | several | - | - | - Closed in the default model.
MAR09732 | glycophosphatidylinositol-(GPI)-anchored-protein-precursor [endoplasmic reticulum] <-> glycophosphatidylinositol-(GPI)-anchored-protein-precursor [cytosol] | several | - | - | -
MAR09731 | glycophosphatidylinositol-(GPI)-anchored-protein-precursor [cytosol] <-> glycophosphatidylinositol-(GPI)-anchored-protein-precursor [extracellular] | several | - | - | -
10-Formyltetrahydrofolate Mitochondrial Transport via Diffusion | 10-formyl-THF [cytosol] <-> 10-formyl-THF [mitochondria] | several | - | - | 11375437
5-Hydroxy-L-Tryptophan Secretion via Secretory Vesicle (ATP Driven) | 5-hydroxy-L-tryptophan [cytosol] + ATP [cytosol] + H2O [cytosol] -> 5-hydroxy-L-tryptophan [extracellular] + ADP [cytosol] + H+ [cytosol] + Pi [cytosol] | several | 1.13.11.52 | SLC18A1 or SLC18A2 | 12827358, 15383652 Closed in the default model.
Cholesterol Precursor Intracellular Transport | provitamin D3 [endoplasmic reticulum] -> provitamin D3 [cytosol] | several | - | - | - Closed in the default model.
Transport of Cholesta-5, 7-Dien-3Beta-Ol, Active Transport | ATP [cytosol] + H2O [cytosol] + provitamin D3 [cytosol] -> ADP [cytosol] + H+ [cytosol] + Pi [cytosol] + provitamin D3 [extracellular] | several | 3.1.1.4 | - | - Closed in the default model.
Transport of Cholesta-5, 7-Dien-3Beta-Ol, Diffusion | provitamin D3 [cytosol] <-> provitamin D3 [extracellular] | several | 3.1.1.4 | - | -
Acetyl Coenzyme A Transport | acetyl-CoA [cytosol] <-> acetyl-CoA [endoplasmic reticulum] | several | - | SLC33A1 | -
Fatty Acid Intracellular Transport | (7Z,10Z,13Z,16Z)-docosatetraenoyl-CoA [cytosol] <-> (7Z,10Z,13Z,16Z)-docosatetraenoyl-CoA [peroxisome] | several | - | - | -
Adrenaline Secretion via Secretory Vesicle (ATP Driven) | adrenaline [cytosol] + ATP [cytosol] + H2O [cytosol] -> ADP [cytosol] + adrenaline [extracellular] + H+ [cytosol] + Pi [cytosol] | several | - | SLC18A1 or SLC18A2 | 12827358, 15383652 Closed in the default model.
V-Type ATPase, H+ Transporting, Lysosomal | ATP [cytosol] + H2O [cytosol] -> ADP [cytosol] + H+ [lysosome] + Pi [cytosol] | several | 3.6.3.14 | ((ATP6V0A4 and ATP6V0E1 and ATP6V0B and ATP6V0D2 and ATP6V0C) or (ATP6V0E1 and ATP6V0B and ATP6V0D2 and ATP6V0A2 and ATP6V0C) or (ATP6V0A4 and ATP6V0E1 and ATP6V0B and ATP6V0D1 and ATP6V0C) or (ATP6V0A1 and ATP6V0E1 and ATP6V0B and ATP6V0D2 and ATP6V0C) or (ATP6V0A1 and ATP6V0E1 and ATP6V0B and ATP6V0D1 and ATP6V0C) or (TCIRG1 and ATP6V0E1 and ATP6V0B and ATP6V0D1 and ATP6V0C) or (ATP6V0E1 and ATP6V0B and ATP6V0D1 and ATP6V0A2 and ATP6V0C) or (TCIRG1 and ATP6V0E1 and ATP6V0B and ATP6V0D2 and ATP6V0C)) and ((ATP6V1H and ATP6V1D and ATP6V1A and ATP6V1F and ATP6V1G1 and ATP6V1B2 and ATP6V1C1 and ATP6V1E2) or (ATP6V1H and ATP6V1D and ATP6V1A and ATP6V1B1 and ATP6V1F and ATP6V1G1 and ATP6V1C1 and ATP6V1E2) or (ATP6V1H and ATP6V1D and ATP6V1A and ATP6V1F and ATP6V1G1 and ATP6V1C2 and ATP6V1B2 and ATP6V1E2) or (ATP6V1H and ATP6V1D and ATP6V1A and ATP6V1F and ATP6V1E1 and ATP6V1G1 and ATP6V1B2 and ATP6V1C1) or (ATP6V1H and ATP6V1D and ATP6V1A and ATP6V1B1 and ATP6V1F and ATP6V1E1 and ATP6V1G1 and ATP6V1C1) or (ATP6V1H and ATP6V1D and ATP6V1A and ATP6V1F and ATP6V1B2 and ATP6V1C1 and ATP6V1G2 and ATP6V1E2) or (ATP6V1H and ATP6V1D and ATP6V1A and ATP6V1F and ATP6V1C2 and ATP6V1B2 and ATP6V1G2 and ATP6V1E2) or (ATP6V1H and ATP6V1D and ATP6V1A and ATP6V1F and ATP6V1E1 and ATP6V1B2 and ATP6V1C1 and ATP6V1G2) or (ATP6V1H and ATP6V1D and ATP6V1A and ATP6V1B1 and ATP6V1F and ATP6V1E1 and ATP6V1G3 and ATP6V1C1) or (ATP6V1H and ATP6V1D and ATP6V1A and ATP6V1F and ATP6V1C2 and ATP6V1B2 and ATP6V1G3 and ATP6V1E2) or (ATP6V1H and ATP6V1D and ATP6V1A and ATP6V1B1 and ATP6V1F and ATP6V1E1 and ATP6V1C2 and ATP6V1G2) or (ATP6V1H and ATP6V1D and ATP6V1A and ATP6V1B1 and ATP6V1F and ATP6V1C2 and ATP6V1G2 and ATP6V1E2) or (ATP6V1H and ATP6V1D and ATP6V1A and ATP6V1B1 and ATP6V1F and ATP6V1E1 and ATP6V1C1 and ATP6V1G2) or (ATP6V1H and ATP6V1D and ATP6V1A and ATP6V1F and ATP6V1B2 and ATP6V1G3 and ATP6V1C1 and ATP6V1E2) or (ATP6V1H and ATP6V1D and ATP6V1A and ATP6V1F and ATP6V1E1 and ATP6V1B2 and ATP6V1G3 and ATP6V1C1) or (ATP6V1H and ATP6V1D and ATP6V1A and ATP6V1B1 and ATP6V1F and ATP6V1C1 and ATP6V1G2 and ATP6V1E2) or (ATP6V1H and ATP6V1D and ATP6V1A and ATP6V1B1 and ATP6V1F and ATP6V1G3 and ATP6V1C1 and ATP6V1E2) or (ATP6V1H and ATP6V1D and ATP6V1A and ATP6V1F and ATP6V1E1 and ATP6V1C2 and ATP6V1B2 and ATP6V1G3) or (ATP6V1H and ATP6V1D and ATP6V1A and ATP6V1F and ATP6V1E1 and ATP6V1C2 and ATP6V1B2 and ATP6V1G2) or (ATP6V1H and ATP6V1D and ATP6V1A and ATP6V1B1 and ATP6V1F and ATP6V1E1 and ATP6V1C2 and ATP6V1G3) or (ATP6V1H and ATP6V1D and ATP6V1A and ATP6V1B1 and ATP6V1F and ATP6V1C2 and ATP6V1G3 and ATP6V1E2) or (ATP6V1H and ATP6V1D and ATP6V1A and ATP6V1B1 and ATP6V1F and ATP6V1G1 and ATP6V1C2 and ATP6V1E2) or (ATP6V1H and ATP6V1D and ATP6V1A and ATP6V1B1 and ATP6V1F and ATP6V1E1 and ATP6V1G1 and ATP6V1C2) or (ATP6V1H and ATP6V1D and ATP6V1A and ATP6V1F and ATP6V1E1 and ATP6V1G1 and ATP6V1C2 and ATP6V1B2)) | 10224039, 12628346
Benzoate Transport (Diffusion) | benzoate [extracellular] <-> benzoate [cytosol] | several | 3.5.1.6 | - | -
Benzene Transporter, Endoplasmic Reticulum | benzoate [cytosol] <-> benzoate [endoplasmic reticulum] | several | - | - | -
Intracellular Transport of Benzoate | benzoate [cytosol] <-> benzoate [mitochondria] | several | - | - | -
Intracellular Transport | CDP-diacylglycerol-LD-PI pool [cytosol] -> CDP-diacylglycerol-LD-PI pool [mitochondria] | several | 1.1.1.197 | - | - Closed in the default model.
Fatty Acid Intracellular Transport | (7Z,10Z,13Z,16Z,19Z)-docosapentaenoyl-CoA [cytosol] -> (7Z,10Z,13Z,16Z,19Z)-docosapentaenoyl-CoA [peroxisome] | several | - | - | - Closed in the default model.
Crmp Hs Transport | ceramide-1P pool [cytosol] -> ceramide-1P pool [extracellular] | several | 2.7.7.15 | - | 15585321 Closed in the default model.
Carnitine Transport Peroxisome to Mitochondria | 4,8-dimethylnonanoylcarnitine [peroxisome] <-> 4,8-dimethylnonanoylcarnitine [mitochondria] | several | - | - | 12814641, 15464416
Bile Acid Intracellular Transport | glycochenodeoxycholate [peroxisome] <-> glycochenodeoxycholate [cytosol] | several | 1.14.19.1 | - | -
MAR01859 | glycochenodeoxycholate [cytosol] + lepidimoide [cytosol] -> glycochenodeoxycholate [extracellular] + lepidimoide [extracellular] | several | - | - | - Closed in the default model.
Bile Acid Intracellular Transport | glycochenodeoxycholate [extracellular] <-> glycochenodeoxycholate [cytosol] | several | 1.14.19.1 | - | -
Dihydrofolate Reversible Mitochondrial Transport | dihydrofolate [cytosol] -> dihydrofolate [mitochondria] | several | 2.8.2.2 | - | 11375437 Closed in the default model.
Lipid, Flip-Flop Intracellular Transport | farnesyl-PP [peroxisome] -> farnesyl-PP [cytosol] | several | 6.3.2.17 | - | 12840657 Closed in the default model.
Transport of Farnesyl Diphosphate into the Endoplasmic Reticulum | farnesyl-PP [cytosol] <-> farnesyl-PP [endoplasmic reticulum] | several | - | - | -
Lipid, Flip-Flop Intracellular Transport | farnesyl-PP [peroxisome] <-> farnesyl-PP [endoplasmic reticulum] | several | 6.3.2.17 | - | 12121718, 12840657, 14713247
Blood Group Intracellular Transport | Ley Glycolipid [extracellular] -> Ley Glycolipid [cytosol] | several | - | - | - Closed in the default model.
Blood Group Intracellular Transport | Ley Glycolipid [Golgi apparatus] -> Ley Glycolipid [cytosol] | several | - | - | - Closed in the default model.
Blood Group Intracellular Transport | Leb Glycolipid [extracellular] -> Leb Glycolipid [cytosol] | several | - | - | - Closed in the default model.
Blood Group Intracellular Transport | Leb Glycolipid [Golgi apparatus] -> Leb Glycolipid [cytosol] | several | 3.2.1.51 | - | - Closed in the default model.
Transport of Galactosyl Glucosyl Ceramide | Galactosyl Glucosyl Ceramide [cytosol] <-> Galactosyl Glucosyl Ceramide [Golgi apparatus] | several | 3.2.1.23 | - | -
Transport of Galactosyl Glucosyl Ceramide | Galactosyl Glucosyl Ceramide [cytosol] <-> Galactosyl Glucosyl Ceramide [lysosome] | several | 3.2.1.23 | - | -
Bile Acid Intracellular Transport | glycocholate [peroxisome] -> glycocholate [cytosol] | several | - | - | - Closed in the default model.
MAR01852 | glycocholate [cytosol] + lepidimoide [cytosol] -> glycocholate [extracellular] + lepidimoide [extracellular] | several | - | SLC10A1 | 15975683 Closed in the default model.
MAR08879 | glycocholate [extracellular] + HCO3- [cytosol] -> glycocholate [cytosol] + HCO3- [extracellular] | several | - | SLCO1A2 or SLCO1B3 or SLCO1B1 | - Closed in the default model.
Bile Acid Intracellular Transport | glycocholate [extracellular] -> glycocholate [cytosol] | several | 2.4.1.88 | - | - Closed in the default model.
Transport of Guanosine-5'-Diphosphate | GDP [cytosol] -> GDP [Golgi apparatus] | several | 2.1.2.10 | - | - Closed in the default model.
Secretion of L-Glycerate | (S)-Glycerate [cytosol] -> (S)-Glycerate [extracellular] | several | 1.2.3.5 | - | 9604805
Transport of Trans-Hexadec-2-Enoyl Coenzyme A | (2E)-hexadecenoyl-CoA [cytosol] <-> (2E)-hexadecenoyl-CoA [peroxisome] | several | - | - | -
H+/K+ Gastric/Non-Gastric P-ATPase And ABC ATPase | ATP [cytosol] + H2O [cytosol] + K+ [extracellular] -> ADP [cytosol] + H+ [extracellular] + K+ [cytosol] + Pi [cytosol] | several | 3.6.3.10 | ATP4A and ATP4B | 2160952, 7900835 Closed in the default model.
Hydroxymethylglutaryl Coenzyme A Reversible Peroxisomal Transport | HMG-CoA [cytosol] <-> HMG-CoA [peroxisome] | several | - | - | 14713247
H Transporter, Endoplasmic Reticulum | H+ [cytosol] -> H+ [endoplasmic reticulum] | several | - | - | - Closed in the default model.
H Transporter, Peroxisome | H+ [cytosol] -> H+ [peroxisome] | several | - | - | - Closed in the default model.
Lactose Transport from Golgi to Extracellular (Via Vesicle) | lactose [Golgi apparatus] -> lactose [extracellular] | several | 1.14.13.9 | - | - Closed in the default model.
Transport of Lipoate  via Sodium Symport | ATP [cytosol] + H2O [cytosol] + lipoic acid [extracellular] + Na+ [extracellular] -> ADP [cytosol] + H+ [cytosol] + lipoic acid [cytosol] + Na+ [cytosol] + Pi [cytosol] | several | - | SLC5A6 | 10329687, 10334869, 12646417, 15561972, 9516450
Lysophosphatidylcholine Transport | 2-lysolecithin pool [extracellular] -> 2-lysolecithin pool [cytosol] | several | - | - | 9430701 Closed in the default model.
Monoacylglycerol 2 Transport | 1-acylglycerol-3P pool [extracellular] -> 1-acylglycerol-3P pool [cytosol] | several | 1.2.1.5 | - | 10344773 Closed in the default model.
Sodium Transport (Uniport) | Na+ [extracellular] -> Na+ [cytosol] | several | - | SLC5A1 or SLC5A5 or SLC5A3 | 10893432, 11024018, 11034615, 12679487, 12748858, 1372904, 15546855, 2490366, 7537337, 7789985, 8063771, 8559252, 8806637, 9341168 Closed in the default model.
Sodium/Ammonium Proton Antiporter | Na+ [cytosol] + NH4+ [extracellular] -> Na+ [extracellular] + NH4+ [cytosol] | several | - | SLC9A3 or SLC9A1 or SLC9A2 | 10444453, 12845533, 2536298, 2581505, 7631746, 8199403, 8595899 Closed in the default model.
Transport of Ammonium ion via Proton Antiport | H+ [extracellular] + NH4+ [cytosol] -> H+ [cytosol] + NH4+ [extracellular] | several | 2.7.4.6 | RHAG or RHBG | 10444453, 11024028, 12920597, 1417776, 14966114, 15284342, 8595899 Closed in the default model.
Fatty Acid Intracellular Transport | octanoyl-CoA [cytosol] <-> octanoyl-CoA [peroxisome] | several | - | - | -
Oxalate Transport Out of Peroxisome | oxalate [peroxisome] -> oxalate [cytosol] | several | 4.1.1.23 | - | 15240345 Closed in the default model.
Phosphatidate Transport, Nuclear | phosphatidate-LD-TAG pool [cytosol] <-> phosphatidate-LD-TAG pool [nucleus] | several | - | - | -
Phosphatidylcholine Flippase | ATP [cytosol] + H2O [cytosol] + PC-LD pool [mitochondria] -> ADP [cytosol] + H+ [cytosol] + PC-LD pool [cytosol] + Pi [cytosol] | several | 3.6.3.1 | ATP10A | 10856717, 11353404
MAR00476 | ATP [cytosol] + H2O [cytosol] + PC-LD pool [cytosol] -> ADP [cytosol] + H+ [cytosol] + PC-LD pool [extracellular] + Pi [cytosol] | several | - | ABCB4 or ABCA1 | 16858612 Closed in the default model.
MAR00734 | PC-LD pool [cytosol] <-> PC-LD pool [Golgi apparatus] | several | - | - | -
Transport of Phosphatidylcholine | PC-LD pool [cytosol] -> PC-LD pool [extracellular] | several | - | - | -
Phosphatidylcholine Scramblase | PC-LD pool [cytosol] <-> PC-LD pool [nucleus] | several | - | - | -
Fatty Acid Transport via Diffusion | Phytanate [extracellular] <-> Phytanate [cytosol] | several | 1.14.99.1 | - | -
Phosphate Transport, Endoplasmic Reticulum | Pi [endoplasmic reticulum] -> Pi [cytosol] | several | - | SLC37A4 | 11879177 Closed in the default model.
Phosphate Transporter, Peroxisome | Pi [cytosol] <-> Pi [peroxisome] | several | 2.4.1.198 | - | -
Transport of Pristanal, Peroxisomal | 2(S)-pristanal [peroxisome] <-> 2(S)-pristanal [cytosol] | several | - | - | -
Transport of Pristanic Acid, Peroxisomal | pristanic acid [peroxisome] <-> pristanic acid [cytosol] | several | 1.13.11.27 | - | -
Transport (ATP-Dependent) into Extracellular Space | ATP [cytosol] + H2O [cytosol] + pristanic acid [cytosol] -> ADP [cytosol] + H+ [cytosol] + Pi [cytosol] + pristanic acid [extracellular] | several | - | - | 9831619, 5555776, 23104810
Fatty Acid Retinol Efflux | retinyl-ester [cytosol] -> retinyl-ester [extracellular] | several | - | - | 1503811
Fatty Acid Retinol Efflux (9-Cis) | Fatty Acid 9-Cis-Retinol [cytosol] -> Fatty Acid 9-Cis-Retinol [extracellular] | several | - | - | 1503811 Closed in the default model.
Ser/Thr Transport (from Golgi to Lysosome) | Protein-Linked Serine Or Threonine Residue (O-Glycosylation Site) [Golgi apparatus] -> Protein-Linked Serine Or Threonine Residue (O-Glycosylation Site) [lysosome] | several | - | - | 10811962, 11161786 Closed in the default model.
Bile Acid Intracellular Transport | taurocholate [peroxisome] -> taurocholate [cytosol] | several | 3.2.1.26 | - | - Closed in the default model.
Thiamine Diphosphate Transport in via Anion Antiport, Mitochondria | 2 H2O [mitochondria] + thiamin-PP [cytosol] -> 2 H2O [cytosol] + thiamin-PP [mitochondria] | several | - | - | 12014993
Thiamine Triphosphate Transport in via Anion Antiport | 3 H2O [extracellular] + thiamin-PPP [cytosol] -> 3 H2O [cytosol] + thiamin-PPP [extracellular] | several | - | SLC19A1 | 10542220, 14770311
Fatty Acid Intracellular Transport | (5Z,8Z,11Z,14Z,17Z)-eicosapentaenoyl-CoA [cytosol] <-> (5Z,8Z,11Z,14Z,17Z)-eicosapentaenoyl-CoA [peroxisome] | several | - | - | -
27 Hydroxy Cholesterol Transport | 26-hydroxycholesterol [endoplasmic reticulum] <-> 26-hydroxycholesterol [mitochondria] | several | - | - | -
Transport of 26-Hydroxycholesterol, Intracellular | 26-hydroxycholesterol [mitochondria] -> 26-hydroxycholesterol [cytosol] | several | - | - | - Closed in the default model.
Transport of 26-Hydroxycholesterol, Extracellular Space, within Lipoproteins | 26-hydroxycholesterol [cytosol] -> 26-hydroxycholesterol [extracellular] | several | - | - | 10998465
24 Trihydroxy Cholesterol Transport | cholest-5-ene-3beta,7alpha,24(S)-triol [endoplasmic reticulum] -> cholest-5-ene-3beta,7alpha,24(S)-triol [cytosol] | several | 6.2.1.7 | - | - Closed in the default model.
24 Trihydroxy Cholesterol Transport | cholest-5-ene-3beta,7alpha,24(S)-triol [cytosol] -> cholest-5-ene-3beta,7alpha,24(S)-triol [extracellular] | several | 6.2.1.7 | - | - Closed in the default model.
25 Trihydroxy Cholesterol Transport | cholest-5-ene-3beta,7alpha,25-triol [endoplasmic reticulum] -> cholest-5-ene-3beta,7alpha,25-triol [cytosol] | several | 6.2.1.7 | - | - Closed in the default model.
25 Trihydroxy Cholesterol Transport | cholest-5-ene-3beta,7alpha,25-triol [cytosol] -> cholest-5-ene-3beta,7alpha,25-triol [extracellular] | several | 6.2.1.7 | - | - Closed in the default model.
27 Trihydroxy Cholesterol Transport | cholest-5-ene-3beta,7alpha,27-triol [endoplasmic reticulum] -> cholest-5-ene-3beta,7alpha,27-triol [cytosol] | several | - | - | - Closed in the default model.
27 Trihydroxy Cholesterol Transport | cholest-5-ene-3beta,7alpha,27-triol [cytosol] -> cholest-5-ene-3beta,7alpha,27-triol [extracellular] | several | - | - | - Closed in the default model.
Transport Reaction | arachidonate [lysosome] -> arachidonate [endoplasmic reticulum] | several | - | - | 11023036, 12739169, 12856180, 12883891, 1554704, 18021224, 4553030, 793184, 8725559, 8781017
Transport Reaction | palmitate [lysosome] -> palmitate [endoplasmic reticulum] | several | - | - | 11023036, 12739169, 12856180, 12883891, 1554704, 18021224, 4553030, 793184, 8725559, 8781017 Closed in the default model.
Solute Carrier Family 27 (Fatty Acid Transporter), Member 5 Tcdb:4.C.1.1.5 Tcdb:4.C.1.1.8 | stearidonic acid [lysosome] -> stearidonic acid [endoplasmic reticulum] | several | - | SLC27A5 | 11023036, 12739169, 12856180, 12883891, 1554704, 18021224, 4553030, 793184, 8725559, 8781017
Vesicular Transport | linoleate [lysosome] -> linoleate [endoplasmic reticulum] | several | - | - | 11023036, 12739169, 12856180, 12883891, 1554704, 18021224, 4553030, 793184, 8725559, 8781017
Postulated Transport Reaction | choloyl-CoA [endoplasmic reticulum] <-> choloyl-CoA [cytosol] | several | - | - | 10884298, 6469982
MAR01656 | choloyl-CoA [cytosol] <-> choloyl-CoA [peroxisome] | several | - | - | 10884298, 6469982
MAR07758 | choloyl-CoA [cytosol] + H+ [inner mitochondria] -> choloyl-CoA [mitochondria] + H+ [mitochondria] | several | - | DBI | -
Postulated Transport Reaction | 25(R)DHCA-CoA [endoplasmic reticulum] + ATP [endoplasmic reticulum] + H2O [endoplasmic reticulum] -> 25(R)DHCA-CoA [peroxisome] + ADP [endoplasmic reticulum] + H+ [endoplasmic reticulum] + Pi [endoplasmic reticulum] | several | - | - | 12543708, 17034878 Closed in the default model.
Vesicular Transport | ATP [peroxisome] + H2O [peroxisome] + taurocholate [peroxisome] -> ADP [peroxisome] + H+ [peroxisome] + Pi [peroxisome] + taurocholate [extracellular] | several | - | - | 12663868, 14716480, 15209530, 15297262, 1599411, 17416343, 9068608 Closed in the default model.
Vesicular Transport | ATP [peroxisome] + H2O [peroxisome] + taurochenodeoxycholate [peroxisome] -> ADP [peroxisome] + H+ [peroxisome] + Pi [peroxisome] + taurochenodeoxycholate [extracellular] | several | - | - | 15297262, 17416343
Vesicular Transport | gamma-linolenate [lysosome] -> gamma-linolenate [endoplasmic reticulum] | several | 3.1.1.13 | - | 11023036, 12739169, 12856180, 12883891, 1554704, 18021224, 4553030, 793184, 8725559, 8781017 Closed in the default model.
Vesicular Transport | oleate [lysosome] -> oleate [endoplasmic reticulum] | several | 3.1.1.13 | - | 11023036, 12739169, 12856180, 12883891, 1554704, 18021224, 4553030, 793184, 8725559, 8781017 Closed in the default model.
Vesicular Transport | palmitolate [lysosome] -> palmitolate [endoplasmic reticulum] | several | 3.1.1.13 | - | 11023036, 12739169, 12856180, 12883891, 1554704, 18021224, 4553030, 793184, 8725559, 8781017 Closed in the default model.
Vesicular Transport | linolenate [lysosome] -> linolenate [endoplasmic reticulum] | several | - | - | 11023036, 12739169, 12856180, 12883891, 1554704, 18021224, 4553030, 793184, 8725559, 8781017 Closed in the default model.
Vesicular Transport | dihomo-gamma-linolenate [lysosome] -> dihomo-gamma-linolenate [endoplasmic reticulum] | several | - | - | 11023036, 12739169, 12856180, 12883891, 1554704, 18021224, 4553030, 793184, 8725559, 8781017 Closed in the default model.
Free Diffusion | formaldehyde [extracellular] <-> formaldehyde [cytosol] | several | 4.2.1.1 | - | 10938543, 11493685, 12713833, 12747791, 14640555, 17259996, 17504134, 17826101, 7011879, 7672338
MAR08532 | formaldehyde [cytosol] -> formaldehyde [mitochondria] | several | - | - | - Closed in the default model.
MAR03867 | formaldehyde [cytosol] <-> formaldehyde [peroxisome] | several | - | - | -
MAR08531 | formaldehyde [cytosol] -> formaldehyde [lysosome] | several | - | - | - Closed in the default model.
Facilitated Diffusion | Pi [cytosol] -> Pi [extracellular] | several | 4.2.1.1 | - | 10938543, 11493685, 12713833, 12747791, 14640555, 17259996, 17504134, 17826101, 7011879, 7672338 Closed in the default model.
Postulated Transport Reaction | palmitoleoyl-CoA [cytosol] <-> palmitoleoyl-CoA [mitochondria] | several | 2.3.1.86 | - | -
Utilized Transport | gamma-linolenoyl-CoA [cytosol] <-> gamma-linolenoyl-CoA [endoplasmic reticulum] | several | - | - | 10049700, 10574970, 11389679, 11557028, 11564694, 12824232, 12930836, 14574404, 16288981, 911815
Utilized Transport | dihomo-gamma-linolenoyl-CoA [cytosol] <-> dihomo-gamma-linolenoyl-CoA [endoplasmic reticulum] | several | - | - | 10049700, 10574970, 11389679, 11557028, 11564694, 12824232, 12930836, 14574404, 16288981, 911815
Phosphate Transport In/Out via Na+ Symporter | 1.5 Na+ [extracellular] + Pi [extracellular] <-> 1.5 Na+ [cytosol] + Pi [cytosol] | several | - | SLC20A1 or SLC20A2 | 12759754
Transport of Acetylcarnitine from Peroxisomes to Cytosol | O-acetylcarnitine [peroxisome] -> O-acetylcarnitine [cytosol] | several | - | SLC25A20 | 11257506 Closed in the default model.
O-Acetylcarnintine Transport into Mitochondria via Diffusion | O-acetylcarnitine [cytosol] -> O-acetylcarnitine [mitochondria] | several | 3.1.3.2 | SLC25A20 | 14598172, 977593 Closed in the default model.
Transport of O-Acetylcarnitine | Na+ [cytosol] + O-acetylcarnitine [cytosol] <-> Na+ [extracellular] + O-acetylcarnitine [extracellular] | several | - | SLC22A5 | -
Transport of Acetyl Carnitine | O-acetylcarnitine [extracellular] -> O-acetylcarnitine [cytosol] | several | - | - | - Closed in the default model.
Transport of Dimethylnonanoylcarnitine from Peroxisomes to Cytosol | 4,8-dimethylnonanoylcarnitine [peroxisome] -> 4,8-dimethylnonanoylcarnitine [cytosol] | several | - | SLC25A20 | - Closed in the default model.
Transport of Docosapentenoylcoa into Peroxisomes. | (4Z,7Z,10Z,13Z,16Z)-docosapentaenoyl-CoA [cytosol] + ATP [cytosol] + H2O [cytosol] -> (4Z,7Z,10Z,13Z,16Z)-docosapentaenoyl-CoA [peroxisome] + ADP [cytosol] + H+ [cytosol] + Pi [cytosol] | several | - | ABCD1 and ABCD2 | 18854420
Transport of 13-Docosenoylcoa into Peroxisomes | ATP [cytosol] + H2O [cytosol] + 13-Docosenoyl Coenzyme A [cytosol] -> ADP [cytosol] + H+ [cytosol] + Pi [cytosol] + 13-Docosenoyl Coenzyme A [peroxisome] | several | - | ABCD1 and ABCD2 | 18854420
Transport of Behenoylcoa into Peroxisomes | ATP [cytosol] + docosanoyl-CoA [cytosol] + H2O [cytosol] -> ADP [cytosol] + docosanoyl-CoA [peroxisome] + H+ [cytosol] + Pi [cytosol] | several | - | ABCD1 and ABCD2 | 18854420
Transport of Nervonylcoa into Peroxisomes | (15Z)-tetracosenoyl-CoA [cytosol] + ATP [cytosol] + H2O [cytosol] -> (15Z)-tetracosenoyl-CoA [peroxisome] + ADP [cytosol] + H+ [cytosol] + Pi [cytosol] | several | - | ABCD1 and ABCD2 | 18854420
Transport of Phytanoylcoa from Cytosol to Peroxisomes. | ATP [cytosol] + H2O [cytosol] + phytanoyl-CoA [cytosol] -> ADP [cytosol] + H+ [cytosol] + phytanoyl-CoA [peroxisome] + Pi [cytosol] | several | - | ABCD3 | 11356164 Closed in the default model.
Transport of Stearidonylcoa into Peroxisomes. | (6Z,9Z,12Z,15Z)-octadecatetraenoyl-CoA [cytosol] + ATP [cytosol] + H2O [cytosol] -> ADP [cytosol] + H+ [cytosol] + Pi [cytosol] + (6Z,9Z,12Z,15Z)-octadecatetraenoyl-CoA [peroxisome] | several | - | ABCD1 | -
Transport of Alanylalanine by the Apical Pept1 Amino Acid Transporters | H+ [extracellular] + D-alanyl-D-alanine [extracellular] -> H+ [cytosol] + D-alanyl-D-alanine [cytosol] | several | - | SLC15A1 | 7858848, 14965252, 14977407, 10330047 Closed in the default model.
Transport of L-Carnosine by the Apical Pept1 Amino Acid Transporters | H+ [extracellular] + carnosine [extracellular] -> carnosine [cytosol] + H+ [cytosol] | several | - | SLC15A1 | 7858848, 14965252, 14977407, 10330047 Closed in the default model.
Transport of Carnosine | carnosine [extracellular] <-> carnosine [cytosol] | several | - | - | -
Transport of Glycyl-Glycine by the Apical Pept1 Amino Acid Transporters | Glycyl-Glycine [extracellular] -> Glycyl-Glycine [cytosol] | several | - | SLC15A1 | 7858848, 14965252, 14977407, 10330047 Closed in the default model.
Hydrolysis of Glycylycine for Uptake | H2O + Glycyl-Glycine -> 2 glycine | cytosol | - | CNDP2 or CNDP1 | 6993048, 4652039, 4919261, 20178671, 12473676 Closed in the default model.
Transport of Glycylphenylalanine by the Apical Pept1 Amino Acid Transporters | H+ [extracellular] + Glycyl-Phenylalanine [extracellular] -> H+ [cytosol] + Glycyl-Phenylalanine [cytosol] | several | - | SLC15A1 | 7858848, 14965252, 14977407, 10330047 Closed in the default model.
Transport of Glycylsarcosine by the Apical Pept1 Amino Acid Transporters | H+ [extracellular] + Glycylsarcosine [extracellular] -> H+ [cytosol] + Glycylsarcosine [cytosol] | several | - | SLC15A1 | 7858848, 14965252, 14977407, 10330047 Closed in the default model.
Hydrolysis of Glycylsarcosine for Uptake | H2O + Glycylsarcosine -> glycine + sarcosine | cytosol | - | TPP1 | 6746633, 4778946, 7171621, 3293467 Closed in the default model.
MAR04982 | sarcosine [cytosol] <-> sarcosine [extracellular] | several | - | - | 11004451, 4684694, 5096515, 7388024
MAR08731 | sarcosine [cytosol] <-> sarcosine [mitochondria] | several | - | - | -
MAR03850 | sarcosine [cytosol] <-> sarcosine [peroxisome] | several | - | - | -
Transport of L-Histidine by Hpt3 Or Hpt4 Peptide Transporters | H+ [lysosome] + histidine [lysosome] -> H+ [cytosol] + histidine [cytosol] | several | - | SLC15A3 or SLC15A4 | 16289537, 12905028, 17681807
Transport of Leucylglycine by the Apical Pept1 Amino Acid Transporters | H+ [extracellular] + Leucyl-Glycine [extracellular] -> H+ [cytosol] + Leucyl-Glycine [cytosol] | several | - | SLC15A1 | 7858848, 14965252, 14977407, 10330047 Closed in the default model.
Hydrolysis of Leucylglycine | H2O + Leucyl-Glycine -> glycine + leucine | cytosol | - | - | - Closed in the default model.
Efflux of Alpha-Tocopherol into the Lyphatics in Chylomicrons | alpha-tocopherol [cytosol] + ATP [cytosol] + H2O [cytosol] -> ADP [cytosol] + alpha-tocopherol [extracellular] + H+ [cytosol] + Pi [cytosol] | several | - | ABCA1 | 15213020, 17320165 Closed in the default model.
Transport of 3Aib_D into Mitochondria | D-3-amino-isobutanoate [cytosol] <-> D-3-amino-isobutanoate [mitochondria] | several | - | - | -
Diffusion of S-Adenosyl-L-Homocysteine | SAH [mitochondria] <-> SAH [cytosol] | several | - | - | 8283303
Transport of Q10 | ubiquinone [extracellular] <-> ubiquinone [cytosol] | several | - | - | -
Transport of dATP into Mitochondria | dATP [cytosol] -> dATP [mitochondria] | several | - | - | 16816105, 17403938 Closed in the default model.
Transport of dCTP into Mitochondria | dCTP [cytosol] -> dCTP [mitochondria] | several | - | - | 16816105, 17403938 Closed in the default model.
Transport of dGTP into Mitochondria | dGTP [cytosol] -> dGTP [mitochondria] | several | - | - | 16816105, 17403938
Transport of Dihydroxyacetone Phosphate into Cytosol | DHAP [mitochondria] -> DHAP [cytosol] | several | - | - | -
MAR04393 | DHAP [cytosol] -> DHAP [peroxisome] | several | - | - | 17045662 Closed in the default model.
Transport of dTTP into Mitochondria | dTTP [cytosol] -> dTTP [mitochondria] | several | - | - | 16816105, 17403938 Closed in the default model.
Acid Phosphatase (FMN), Extracellular | H2O + FMN -> Pi + riboflavin | extracellular | - | ACP1 or ALPI | - Closed in the default model.
MAR06505 | riboflavin [cytosol] <-> riboflavin [extracellular] | several | - | - | -
MAR08730 | ATP [cytosol] + H2O [cytosol] + riboflavin [extracellular] -> ADP [cytosol] + H+ [cytosol] + Pi [cytosol] + riboflavin [cytosol] | several | - | SLC52A3 | - Closed in the default model.
Secretion of Riboflavin | ATP [cytosol] + H2O [cytosol] + riboflavin [cytosol] -> ADP [cytosol] + H+ [cytosol] + Pi [cytosol] + riboflavin [extracellular] | several | - | SLC52A1 or SLC52A2 | 21854757, 20463145 Closed in the default model.
K Transport | H+ [cytosol] + K+ [extracellular] -> H+ [extracellular] + K+ [cytosol] | several | - | - | - Closed in the default model.
Transport Reaction for Malate | malate [peroxisome] -> malate [cytosol] | several | - | - | 17173541 Closed in the default model.
Transport of NAD into Mitochondria | NAD+ [cytosol] -> NAD+ [mitochondria] | several | - | - | - Closed in the default model.
(R)-Pantetheine Amidohydrolase | H2O + pantetheine -> pantothenate + cysteamine | extracellular | - | - | - Closed in the default model.
Cysteamine:Oxygen Oxidoreductase, Extracellular | O2 + cysteamine -> H+ + hypotaurine | extracellular | - | - | - Closed in the default model.
MAR04721 | Na+ [extracellular] + pantothenate [extracellular] -> Na+ [cytosol] + pantothenate [cytosol] | several | - | SLC5A6 | 10334869, 12603856, 17024033, 9516450
Release of Pantothenate | pantothenate [cytosol] -> pantothenate [extracellular] | several | - | - | 21749321
MAR08930 | ATP [cytosol] + H2O [cytosol] + 2 Na+ [extracellular] + pantothenate [extracellular] -> ADP [cytosol] + H+ [cytosol] + 2 Na+ [cytosol] + pantothenate [cytosol] + Pi [cytosol] | several | - | SLC5A6 | -
MAR09607 | 2 Na+ [extracellular] + pantothenate [extracellular] -> 2 Na+ [cytosol] + pantothenate [cytosol] | several | - | SLC5A6 | -
Pantothenate Sodium Symporter Ii | ATP [cytosol] + H2O [cytosol] + Na+ [extracellular] + pantothenate [extracellular] -> ADP [cytosol] + H+ [cytosol] + Na+ [cytosol] + pantothenate [cytosol] + Pi [cytosol] | several | - | SLC5A6 | 10329687, 10334869, 12646417, 15561972, 9516450
Transport of (R)-Pantothenate | pantothenate [extracellular] -> pantothenate [cytosol] | several | - | - | - Closed in the default model.
Diphopshate Transporter, Mitochondrial | PPi [cytosol] -> PPi [mitochondria] | several | - | - | - Closed in the default model.
Phosphopantetheine Adenylyltransferase, Extracellular | ATP + H+ + phosphopantetheine -> PPi + dephospho-CoA | extracellular | - | - | - Closed in the default model.
Transport of Ubiquinol into Lymph | ubiquinol [cytosol] <-> ubiquinol [extracellular] | several | - | - | 17482886
Secretion of Sulfocysteine into Extracellular Space | S-Sulfo-L-Cysteine [cytosol] -> S-Sulfo-L-Cysteine [extracellular] | several | - | - | 2621485 Closed in the default model.
Transport of Ubiquinol into Cytosol | ubiquinol [mitochondria] <-> ubiquinol [cytosol] | several | - | - | -
Transport of Ubiquinone into Mitochondria | ubiquinone [cytosol] -> ubiquinone [mitochondria] | several | - | - | - Closed in the default model.
Transport of 3- (4-Hydroxyphenyl)Pyruvate | 4-hydroxyphenylpyruvate [extracellular] <-> 4-hydroxyphenylpyruvate [cytosol] | several | - | - | -
MAR06781 | 4-hydroxyphenylpyruvate [cytosol] + H+ [cytosol] <-> 4-hydroxyphenylpyruvate [mitochondria] + H+ [mitochondria] | several | - | - | -
Transport of 3-Methyl-2-Oxobutanoate | 3-methyl-2-oxobutyrate [extracellular] <-> 3-methyl-2-oxobutyrate [cytosol] | several | - | - | -
MAR03746 | 3-methyl-2-oxobutyrate [cytosol] <-> 3-methyl-2-oxobutyrate [mitochondria] | several | - | - | -
3-Methyl-2-Oxobutanoate Mitochondrial Transport via Proton Symport | 3-methyl-2-oxobutyrate [cytosol] + H+ [cytosol] -> 3-methyl-2-oxobutyrate [mitochondria] + H+ [mitochondria] | several | - | - | 8428987 Closed in the default model.
Transport of 3-Methyl-2-Oxopentanoate | 2-oxo-3-methylvalerate [extracellular] <-> 2-oxo-3-methylvalerate [cytosol] | several | - | - | -
MAR08093 | 2-oxo-3-methylvalerate [cytosol] + H+ [cytosol] -> 2-oxo-3-methylvalerate [mitochondria] + H+ [mitochondria] | several | - | - | - Closed in the default model.
Transport of 4-Methyl-2-Oxopentanoate | 4-methyl-2-oxopentanoate [extracellular] <-> 4-methyl-2-oxopentanoate [cytosol] | several | - | - | -
MAR08099 | 4-methyl-2-oxopentanoate [cytosol] + H+ [cytosol] -> 4-methyl-2-oxopentanoate [mitochondria] + H+ [mitochondria] | several | - | - | - Closed in the default model.

Subsystem: Transport reactions